Ascorbate and aldarate metabolism in Sphingobium japonicum (strain NBRC 101211 / UT26S)
Subsystem of Path2Models BMID000000140570, a genome-scale metabolic model of Sphingobium japonicum (strain NBRC 101211 / UT26S). It holds 4 reactions and 10 genes.
The model assigns no subsystems; reactions are grouped by the KEGG pathway of their KEGG reaction, so a group may be only a fragment of its pathway. Arrows are two-way because the pipeline did not curate directions.

1. 2,5-dioxopentanoate:NADP+ 5-oxidoreductase, EC 1.2.1.-, 1.2.1.26, 1.2.1.3
   H2O + NADP(+) + 2,5-dioxopentanoate <=> 2 H(+) + 2-oxoglutarate + NADPH  (intracellular)
   Genes: SJA_C1_05080 or SJA_C1_18760 or SJA_C2_05820
   KEGG R00264

2. L-Gulono-1,4-lactone lactonohydrolase, EC 3.1.1.17, 3.1.1.25
   H2O + L-gulono-1,4-lactone <=> H(+) + L-gulonate  (intracellular)
   Genes: SJA_C2_01000 or MetaCyc_GHEL_1303_MONOMER or MetaCyc_GHEL_3686_MONOMER
   KEGG R02933

3. UDP-glucose:NAD+ 6-oxidoreductase, EC 1.1.1.22
   H2O + UDP-D-glucose(2-) + 2 NAD(+) <=> 3 H(+) + 2 NADH(2-) + UDP-alpha-D-glucuronate(3-)  (intracellular)
   Genes: SJA_C1_19330 or SJA_C1_22200 or MetaCyc_GHEL_1965_MONOMER or MetaCyc_GHEL_2262_MONOMER
   KEGG R00286

4. D-Glucuronolactone:NAD+ oxidoreductase, EC 1.2.1.3
   3 H(+) + NADH(2-) + D-glucarate <=> D-glucurono-6,3-lactone + 2 H2O + NAD(+)  (intracellular)
   Genes: SJA_C1_05080 or SJA_C1_18760 or SJA_C2_05820
   KEGG R02957